# Biosynthesis of amino acids - Lentilactobacillus kefiri
KEGG pathway lkf01230
Organism: Lentilactobacillus kefiri (Prokaryotes > Bacteria > Bacilli > Lentilactobacillus)
Derived from the reference map by orthology, which does not show that the pathway is active here.
Class: Pathway map

This map presents a modular architecture of the biosynthesis pathways of twenty amino acids, which may be viewed as consisting of the core part and its extensions. The core part is the KEGG module for conversion of three-carbon compounds from glyceraldehyde-3P to pyruvate, together with the pathways around serine and glycine. This KEGG module is the most conserved one in the KEGG MODULE database and is found in almost all the completely sequenced genomes. The extensions are the pathways containing the reaction modules RM001, RM033, RM032, and RM002 for biosynthesis of branched-chain amino acids (left) and basic amino acids (bottom), and the pathways for biosynthesis of histidine and aromatic amino acids (top right). It is interesting to note that the so-called essential amino acids that cannot be synthesized in human and other organisms generally appear in these extensions. Furthermore, the bottom extension of basic amino acids appears to be most divergent containing multiple pathways for lysine biosynthesis and multiple gene sets for arginine biosynthesis.

Lysine biosynthesis, acetyl-DAP pathway, aspartate => lysine (module M00525, complete in this genome):
(1) L-Aspartate => 4-Phospho-L-aspartate. ATP + L-Aspartate <=> ADP + 4-Phospho-L-aspartate (R00480, EC 2.7.2.4). Catalysed by aspartate kinase: DNL43_04620, DNL43_07290.
(2) 4-Phospho-L-aspartate => L-Aspartate 4-semialdehyde. L-Aspartate 4-semialdehyde + Orthophosphate + NADP+ <=> 4-Phospho-L-aspartate + NADPH + H+ (R02291, EC 1.2.1.11). Catalysed by aspartate-semialdehyde dehydrogenase: DNL43_07325.
(3) L-Aspartate 4-semialdehyde => (2S,4S)-4-Hydroxy-2,3,4,5-tetrahydrodipicolinate. L-Aspartate 4-semialdehyde + Pyruvate <=> (2S,4S)-4-Hydroxy-2,3,4,5-tetrahydrodipicolinate + H2O (R10147, EC 4.3.3.7). Catalysed by 4-hydroxy-tetrahydrodipicolinate synthase: DNL43_07310.
(4) (2S,4S)-4-Hydroxy-2,3,4,5-tetrahydrodipicolinate => 2,3,4,5-Tetrahydrodipicolinate. 2,3,4,5-Tetrahydrodipicolinate + NAD+ + H2O <=> (2S,4S)-4-Hydroxy-2,3,4,5-tetrahydrodipicolinate + NADH + H+ (R04198, EC 1.17.1.8). Catalysed by 4-hydroxy-tetrahydrodipicolinate reductase: DNL43_07315. Alternatively: 2,3,4,5-Tetrahydrodipicolinate + NADP+ + H2O <=> (2S,4S)-4-Hydroxy-2,3,4,5-tetrahydrodipicolinate + NADPH + H+ (R04199, EC 1.17.1.8). Catalysed by 4-hydroxy-tetrahydrodipicolinate reductase: DNL43_07315.
(5) 2,3,4,5-Tetrahydrodipicolinate => N-Acetyl-L-2-amino-6-oxopimelate. 2,3,4,5-Tetrahydrodipicolinate + Acetyl-CoA + H2O <=> N-Acetyl-L-2-amino-6-oxopimelate + CoA (R04364, EC 2.3.1.89). Catalysed by tetrahydrodipicolinate N-acetyltransferase: dapD (DNL43_07300).
(6) N-Acetyl-L-2-amino-6-oxopimelate => N6-Acetyl-LL-2,6-diaminoheptanedioate. N6-Acetyl-LL-2,6-diaminoheptanedioate + 2-Oxoglutarate <=> N-Acetyl-L-2-amino-6-oxopimelate + L-Glutamate (R04467, EC 2.6.1.-). Catalysed by aminotransferase: DNL43_03775, DNL43_07320.
(7) N6-Acetyl-LL-2,6-diaminoheptanedioate => LL-2,6-Diaminoheptanedioate. N6-Acetyl-LL-2,6-diaminoheptanedioate + H2O <=> Acetate + LL-2,6-Diaminoheptanedioate (R02733, EC 3.5.1.47). Catalysed by N-acetyldiaminopimelate deacetylase: DNL43_07305.
(8) LL-2,6-Diaminoheptanedioate <=> meso-2,6-Diaminoheptanedioate (R02735, EC 5.1.1.7). Catalysed by diaminopimelate epimerase: DNL43_07285.
(9) meso-2,6-Diaminoheptanedioate => L-Lysine. meso-2,6-Diaminoheptanedioate <=> L-Lysine + CO2 (R00451, EC 4.1.1.20). Catalysed by diaminopimelate decarboxylase: lysA (DNL43_07295).

Methionine biosynthesis, aspartate => homoserine => methionine (module M00017, complete in this genome):
(1) L-Aspartate => 4-Phospho-L-aspartate. Reaction R00480 (DNL43_04620, DNL43_07290), as in step 1 of module M00525.
(2) 4-Phospho-L-aspartate => L-Aspartate 4-semialdehyde. Reaction R02291 (DNL43_07325), as in step 2 of module M00525.
(3) L-Aspartate 4-semialdehyde => L-Homoserine. L-Homoserine + NAD+ <=> L-Aspartate 4-semialdehyde + NADH + H+ (R01773, EC 1.1.1.3). Catalysed by homoserine dehydrogenase: DNL43_04625. Alternatively: L-Homoserine + NADP+ <=> L-Aspartate 4-semialdehyde + NADPH + H+ (R01775, EC 1.1.1.3). Catalysed by homoserine dehydrogenase: DNL43_04625.
(4) L-Homoserine => O-Succinyl-L-homoserine. Succinyl-CoA + L-Homoserine <=> CoA + O-Succinyl-L-homoserine (R01777, EC 2.3.1.46). Catalysed by homoserine O-succinyltransferase/O-acetyltransferase: DNL43_08255.
(5) O-Succinyl-L-homoserine => L-Cystathionine. O-Succinyl-L-homoserine + L-Cysteine <=> L-Cystathionine + Succinate (R03260, EC 2.5.1.48). Catalysed by cystathionine gamma-synthase: DNL43_02085.
(6) From the product of step 3: L-Homoserine => O-Phospho-L-homoserine. ATP + L-Homoserine <=> ADP + O-Phospho-L-homoserine (R01771, EC 2.7.1.39). Catalysed by homoserine kinase: DNL43_04635, DNL43_11570.
(7) O-Phospho-L-homoserine => L-Cystathionine. Reaction R13363. No gene is listed for this step.
(8) L-Cystathionine => L-Homocysteine. L-Cystathionine + H2O <=> L-Homocysteine + Ammonia + Pyruvate (R01286, EC 4.4.1.13). Catalysed by cysteine-S-conjugate beta-lyase: DNL43_03950; cysteine-S-conjugate beta-lyase: DNL43_02185.
(9) L-Homocysteine => L-Methionine. 5-Methyltetrahydropteroyltri-L-glutamate + L-Homocysteine <=> Tetrahydropteroyltri-L-glutamate + L-Methionine (R04405, EC 2.1.1.14). Catalysed by 5-methyltetrahydropteroyltriglutamate--homocysteine methyltransferase: DNL43_03580.

Tryptophan biosynthesis, chorismate => tryptophan (module M00023, complete in this genome):
(1) Chorismate => Anthranilate. Chorismate + Ammonia <=> Anthranilate + Pyruvate + H2O (R00985, EC 4.1.3.27). Catalysed by anthranilate synthase component I: DNL43_04935; anthranilate synthase component II: DNL43_04940. Alternatively: Chorismate + L-Glutamine <=> Anthranilate + Pyruvate + L-Glutamate (R00986, EC 4.1.3.27). Catalysed by anthranilate synthase component I: DNL43_04935; anthranilate synthase component II: DNL43_04940.
(2) Anthranilate => N-(5-Phospho-D-ribosyl)anthranilate. N-(5-Phospho-D-ribosyl)anthranilate + Diphosphate <=> Anthranilate + 5-Phospho-alpha-D-ribose 1-diphosphate (R01073, EC 2.4.2.18). Catalysed by anthranilate phosphoribosyltransferase: trpD (DNL43_04040).
(3) N-(5-Phospho-D-ribosyl)anthranilate <=> 1-(2-Carboxyphenylamino)-1-deoxy-D-ribulose 5-phosphate (R03509, EC 5.3.1.24). Catalysed by phosphoribosylanthranilate isomerase: DNL43_04050.
(4) 1-(2-Carboxyphenylamino)-1-deoxy-D-ribulose 5-phosphate => Indoleglycerol phosphate. 1-(2-Carboxyphenylamino)-1-deoxy-D-ribulose 5-phosphate <=> Indoleglycerol phosphate + CO2 + H2O (R03508, EC 4.1.1.48). Catalysed by indole-3-glycerol phosphate synthase: DNL43_04045.
(5) Indoleglycerol phosphate => L-Tryptophan. L-Serine + Indoleglycerol phosphate <=> L-Tryptophan + D-Glyceraldehyde 3-phosphate + H2O (R02722, EC 4.2.1.20). Catalysed by tryptophan synthase alpha chain: DNL43_04060; tryptophan synthase beta chain: trpB (DNL43_04055).

Glycolysis, core module involving three-carbon compounds (module M00002, complete in this genome):
(1) Glycerone phosphate <=> D-Glyceraldehyde 3-phosphate. D-Glyceraldehyde 3-phosphate <=> Glycerone phosphate (R01015, EC 5.3.1.1). Catalysed by triosephosphate isomerase (TIM): DNL43_11085.
(2) D-Glyceraldehyde 3-phosphate <=> 3-Phospho-D-glyceroyl phosphate. D-Glyceraldehyde 3-phosphate + Orthophosphate + NAD+ <=> 3-Phospho-D-glyceroyl phosphate + NADH + H+ (R01061, EC 1.2.1.12). Catalysed by glyceraldehyde 3-phosphate dehydrogenase (phosphorylating): gap (DNL43_06900), gap (DNL43_11095).
(3) 3-Phospho-D-glyceroyl phosphate <=> 3-Phospho-D-glycerate. ATP + 3-Phospho-D-glycerate <=> ADP + 3-Phospho-D-glyceroyl phosphate (R01512, EC 2.7.2.3). Catalysed by phosphoglycerate kinase: pgk (DNL43_11090).
(4) 3-Phospho-D-glycerate <=> 2-Phospho-D-glycerate. 2-Phospho-D-glycerate <=> 3-Phospho-D-glycerate (R01518, EC 5.4.2.11). Catalysed by 2,3-bisphosphoglycerate-dependent phosphoglycerate mutase: DNL43_02320, DNL43_11525.
(5) 2-Phospho-D-glycerate <=> Phosphoenolpyruvate. 2-Phospho-D-glycerate <=> Phosphoenolpyruvate + H2O (R00658, EC 4.2.1.11). Catalysed by enolase 1/2/3: eno (DNL43_11080).
(6) Phosphoenolpyruvate => Pyruvate. ATP + Pyruvate <=> ADP + Phosphoenolpyruvate (R00200, EC 2.7.1.40). Catalysed by pyruvate kinase: pyk (DNL43_09640).

Ornithine biosynthesis, glutamate => ornithine (module M00028, complete in this genome):
(1) L-Glutamate => N-Acetyl-L-glutamate. Acetyl-CoA + L-Glutamate <=> CoA + N-Acetyl-L-glutamate (R00259, EC 2.3.1.1). Catalysed by glutamate N-acetyltransferase / amino-acid N-acetyltransferase: DNL43_08270; N-acetylglutamate synthase: DNL43_09980.
(2) N-Acetyl-L-glutamate => N-Acetyl-L-glutamate 5-phosphate. ATP + N-Acetyl-L-glutamate <=> ADP + N-Acetyl-L-glutamate 5-phosphate (R02649, EC 2.7.2.8). Catalysed by acetylglutamate kinase: argB (DNL43_08275).
(3) N-Acetyl-L-glutamate 5-phosphate => N-Acetyl-L-glutamate 5-semialdehyde. N-Acetyl-L-glutamate 5-semialdehyde + Orthophosphate + NADP+ <=> N-Acetyl-L-glutamate 5-phosphate + NADPH + H+ (R03443, EC 1.2.1.38). Catalysed by N-acetyl-gamma-glutamyl-phosphate reductase: DNL43_08265.
(4) N-Acetyl-L-glutamate 5-semialdehyde => N-Acetylornithine. N-Acetylornithine + 2-Oxoglutarate <=> N-Acetyl-L-glutamate 5-semialdehyde + L-Glutamate (R02283, EC 2.6.1.11). Catalysed by acetylornithine/N-succinyldiaminopimelate aminotransferase: DNL43_08280.
(5) N-Acetylornithine => L-Ornithine. N-Acetylornithine + L-Glutamate <=> L-Ornithine + N-Acetyl-L-glutamate (R02282, EC 2.3.1.35). Catalysed by glutamate N-acetyltransferase / amino-acid N-acetyltransferase: DNL43_08270.

Pentose phosphate pathway, archaea, fructose-6P => ribose-5P (module M00580, complete in this genome):
(1) D-Fructose 6-phosphate <=> D-arabino-Hex-3-ulose 6-phosphate. D-arabino-Hex-3-ulose 6-phosphate <=> D-Fructose 6-phosphate (R05339, EC 5.3.1.27). Catalysed by 6-phospho-3-hexuloisomerase: hxlB (DNL43_05245).
(2) D-arabino-Hex-3-ulose 6-phosphate <=> D-Ribulose 5-phosphate. D-Ribulose 5-phosphate + Formaldehyde <=> D-arabino-Hex-3-ulose 6-phosphate (R05338, EC 4.1.2.43). Catalysed by 3-hexulose-6-phosphate synthase: DNL43_05240.
(3) D-Ribulose 5-phosphate <=> D-Ribose 5-phosphate. D-Ribose 5-phosphate <=> D-Ribulose 5-phosphate (R01056, EC 5.3.1.6). Catalysed by ribose 5-phosphate isomerase A: DNL43_11515.

Arginine biosynthesis, ornithine => arginine (module M00844, complete in this genome):
(1) Carbamoyl phosphate + L-Ornithine => L-Citrulline. Carbamoyl phosphate + L-Ornithine <=> Orthophosphate + L-Citrulline (R01398, EC 2.1.3.3). Catalysed by ornithine carbamoyltransferase: argF (DNL43_02975).
(2) L-Citrulline + L-Aspartate => N-(L-Arginino)succinate. ATP + L-Citrulline + L-Aspartate <=> AMP + Diphosphate + N-(L-Arginino)succinate (R01954, EC 6.3.4.5). Catalysed by argininosuccinate synthase: DNL43_01410.
(3) N-(L-Arginino)succinate => L-Arginine + Fumarate. N-(L-Arginino)succinate <=> Fumarate + L-Arginine (R01086, EC 4.3.2.1). Catalysed by argininosuccinate lyase: argH (DNL43_01405).

Lysine biosynthesis, succinyl-DAP pathway, aspartate => lysine (module M00016, partly present):
(1) L-Aspartate => 4-Phospho-L-aspartate. Reaction R00480 (DNL43_04620, DNL43_07290), as in step 1 of module M00525.
(2) 4-Phospho-L-aspartate => L-Aspartate 4-semialdehyde. Reaction R02291 (DNL43_07325), as in step 2 of module M00525.
(3) L-Aspartate 4-semialdehyde => (2S,4S)-4-Hydroxy-2,3,4,5-tetrahydrodipicolinate. Reaction R10147 (DNL43_07310), as in step 3 of module M00525.
(4) (2S,4S)-4-Hydroxy-2,3,4,5-tetrahydrodipicolinate => 2,3,4,5-Tetrahydrodipicolinate. Reaction R04198 (DNL43_07315), as in step 4 of module M00525. Alternatively: Reaction R04199 (DNL43_07315), as in step 4 of module M00525.
(5) 2,3,4,5-Tetrahydrodipicolinate => N-Succinyl-2-L-amino-6-oxoheptanedioate. Reaction R04365. No gene is listed for this step.
(6) N-Succinyl-2-L-amino-6-oxoheptanedioate => N-Succinyl-LL-2,6-diaminoheptanedioate. N-Succinyl-LL-2,6-diaminoheptanedioate + 2-Oxoglutarate <=> N-Succinyl-2-L-amino-6-oxoheptanedioate + L-Glutamate (R04475, EC 2.6.1.17). Catalysed by acetylornithine/N-succinyldiaminopimelate aminotransferase: DNL43_08280.
(7) N-Succinyl-LL-2,6-diaminoheptanedioate => LL-2,6-Diaminoheptanedioate. N-Succinyl-LL-2,6-diaminoheptanedioate + H2O <=> Succinate + LL-2,6-Diaminoheptanedioate (R02734, EC 3.5.1.18). Catalysed by succinyl-diaminopimelate desuccinylase: DNL43_07495, DNL43_07720.
(8) LL-2,6-Diaminoheptanedioate => meso-2,6-Diaminoheptanedioate. Reaction R02735 (DNL43_07285), as in step 8 of module M00525.
(9) meso-2,6-Diaminoheptanedioate => L-Lysine. Reaction R00451 (lysA), as in step 9 of module M00525.

Histidine biosynthesis, PRPP => histidine (module M00026, partly present):
(1) 5-Phospho-alpha-D-ribose 1-diphosphate => 1-(5-Phospho-D-ribosyl)-ATP. 1-(5-Phospho-D-ribosyl)-ATP + Diphosphate <=> ATP + 5-Phospho-alpha-D-ribose 1-diphosphate (R01071, EC 2.4.2.17). Catalysed by ATP phosphoribosyltransferase: DNL43_01665; ATP phosphoribosyltransferase regulatory subunit: DNL43_01670.
(2) 1-(5-Phospho-D-ribosyl)-ATP => Phosphoribosyl-AMP. 1-(5-Phospho-D-ribosyl)-ATP + H2O <=> Phosphoribosyl-AMP + Diphosphate (R04035, EC 3.6.1.31). Catalysed by phosphoribosyl-AMP cyclohydrolase / phosphoribosyl-ATP pyrophosphohydrolase: DNL43_01640.
(3) Phosphoribosyl-AMP => 5-(5-Phospho-D-ribosylaminoformimino)-1-(5-phosphoribosyl)-imidazole-4-carboxamide. Phosphoribosyl-AMP + H2O <=> 5-(5-Phospho-D-ribosylaminoformimino)-1-(5-phosphoribosyl)-imidazole-4-carboxamide (R04037, EC 3.5.4.19). Catalysed by phosphoribosyl-AMP cyclohydrolase / phosphoribosyl-ATP pyrophosphohydrolase: DNL43_01640.
(4) 5-(5-Phospho-D-ribosylaminoformimino)-1-(5-phosphoribosyl)-imidazole-4-carboxamide <=> N-(5'-Phospho-D-1'-ribulosylformimino)-5-amino-1-(5''-phospho-D-ribosyl)-4-imidazolecarboxamide (R04640, EC 5.3.1.16). Catalysed by phosphoribosylformimino-5-aminoimidazole carboxamide ribotide isomerase: hisA (DNL43_01650).
(5) N-(5'-Phospho-D-1'-ribulosylformimino)-5-amino-1-(5''-phospho-D-ribosyl)-4-imidazolecarboxamide => D-erythro-1-(Imidazol-4-yl)glycerol 3-phosphate. N-(5'-Phospho-D-1'-ribulosylformimino)-5-amino-1-(5''-phospho-D-ribosyl)-4-imidazolecarboxamide + L-Glutamine <=> D-erythro-1-(Imidazol-4-yl)glycerol 3-phosphate + 1-(5'-Phosphoribosyl)-5-amino-4-imidazolecarboxamide + L-Glutamate (R04558, EC 4.3.2.10). Catalysed by imidazole glycerol-phosphate synthase subunit HisF: DNL43_01645.
(6) D-erythro-1-(Imidazol-4-yl)glycerol 3-phosphate => 3-(Imidazol-4-yl)-2-oxopropyl phosphate. D-erythro-1-(Imidazol-4-yl)glycerol 3-phosphate <=> 3-(Imidazol-4-yl)-2-oxopropyl phosphate + H2O (R03457, EC 4.2.1.19). Catalysed by imidazoleglycerol-phosphate dehydratase: DNL43_01660.
(7) 3-(Imidazol-4-yl)-2-oxopropyl phosphate => L-Histidinol phosphate. L-Histidinol phosphate + 2-Oxoglutarate <=> 3-(Imidazol-4-yl)-2-oxopropyl phosphate + L-Glutamate (R03243, EC 2.6.1.9). Catalysed by histidinol-phosphate aminotransferase: hisC (DNL43_01635).
(8) L-Histidinol phosphate => L-Histidinol. L-Histidinol phosphate + H2O <=> L-Histidinol + Orthophosphate (R03013, EC 3.1.3.15). Catalysed by histidinol-phosphatase (PHP family): DNL43_01675.
(9) L-Histidinol => L-Histidinal. L-Histidinol + NAD+ <=> L-Histidinal + NADH + H+ (R03012, EC 1.1.1.23). Catalysed by histidinol dehydrogenase: hisD (DNL43_02115).
(10) L-Histidinal => L-Histidine. L-Histidinal + H2O + NAD+ <=> L-Histidine + NADH + H+ (R01163, EC 1.1.1.23). Catalysed by histidinol dehydrogenase: hisD.

Shikimate pathway, phosphoenolpyruvate + erythrose-4P => chorismate (module M00022, partly present):
(1) Phosphoenolpyruvate + D-Erythrose 4-phosphate => 2-Dehydro-3-deoxy-D-arabino-heptonate 7-phosphate. Phosphoenolpyruvate + D-Erythrose 4-phosphate + H2O <=> 2-Dehydro-3-deoxy-D-arabino-heptonate 7-phosphate + Orthophosphate (R01826, EC 2.5.1.54). Catalysed by 3-deoxy-7-phosphoheptulonate synthase: aroF (DNL43_04930).
(2) 2-Dehydro-3-deoxy-D-arabino-heptonate 7-phosphate => 3-Dehydroquinate. 2-Dehydro-3-deoxy-D-arabino-heptonate 7-phosphate <=> 3-Dehydroquinate + Orthophosphate (R03083, EC 4.2.3.4). Catalysed by 3-dehydroquinate synthase: aroB (DNL43_04925).
(3) 3-Dehydroquinate => 3-Dehydroshikimate. 3-Dehydroquinate <=> 3-Dehydroshikimate + H2O (R03084, EC 4.2.1.10). Catalysed by 3-dehydroquinate dehydratase I: aroD (DNL43_06200).
(4) 3-Dehydroshikimate => Shikimate. Reaction R02413. No gene is listed for this step.
(5) Shikimate => Shikimate 3-phosphate. ATP + Shikimate <=> ADP + Shikimate 3-phosphate (R02412, EC 2.7.1.71). Catalysed by shikimate kinase: DNL43_06240.
(6) Shikimate 3-phosphate => 5-O-(1-Carboxyvinyl)-3-phosphoshikimate. Phosphoenolpyruvate + Shikimate 3-phosphate <=> Orthophosphate + 5-O-(1-Carboxyvinyl)-3-phosphoshikimate (R03460, EC 2.5.1.19). Catalysed by 3-phosphoshikimate 1-carboxyvinyltransferase: aroA (DNL43_06230).
(7) 5-O-(1-Carboxyvinyl)-3-phosphoshikimate => Chorismate. 5-O-(1-Carboxyvinyl)-3-phosphoshikimate <=> Chorismate + Orthophosphate (R01714, EC 4.2.3.5). Catalysed by chorismate synthase: DNL43_06225.

Phenylalanine biosynthesis, chorismate => phenylpyruvate => phenylalanine (module M00024, partly present):
(1) Chorismate <=> Prephenate (R01715, EC 5.4.99.5). Catalysed by chorismate mutase: DNL43_04640.
(2) Prephenate => Phenylpyruvate. Prephenate <=> Phenylpyruvate + H2O + CO2 (R01373, EC 4.2.1.51). Catalysed by prephenate dehydratase: DNL43_06020.
(3) Phenylpyruvate => L-Phenylalanine. L-Phenylalanine + 2-Oxoglutarate <=> Phenylpyruvate + L-Glutamate (R00694, EC 2.6.1.9). Catalysed by histidinol-phosphate aminotransferase: hisC.

Tyrosine biosynthesis, chorismate => HPP => tyrosine (module M00025, partly present):
(1) Chorismate => Prephenate. Reaction R01715 (DNL43_04640), as in step 1 of module M00024.
(2) Prephenate => 3-(4-Hydroxyphenyl)pyruvate. Prephenate + NAD+ <=> 3-(4-Hydroxyphenyl)pyruvate + CO2 + NADH + H+ (R01728, EC 1.3.1.12). Catalysed by prephenate dehydrogenase: DNL43_06235.
(3) 3-(4-Hydroxyphenyl)pyruvate => L-Tyrosine. L-Tyrosine + 2-Oxoglutarate <=> 3-(4-Hydroxyphenyl)pyruvate + L-Glutamate (R00734, EC 2.6.1.9). Catalysed by histidinol-phosphate aminotransferase: hisC.

Cysteine biosynthesis, methionine => cysteine (module M00609, partly present):
(1) L-Methionine => S-Adenosyl-L-methionine. Orthophosphate + Diphosphate + S-Adenosyl-L-methionine <=> ATP + L-Methionine + H2O (R00177, EC 2.5.1.6). Catalysed by S-adenosylmethionine synthetase: DNL43_10855.
(2) S-Adenosyl-L-methionine => S-Adenosyl-L-homocysteine. Reaction R10404. No gene is listed for this step.
(3) S-Adenosyl-L-homocysteine => S-Ribosyl-L-homocysteine. S-Adenosyl-L-homocysteine + H2O <=> S-Ribosyl-L-homocysteine + Adenine (R00194, EC 3.2.2.9). Catalysed by adenosylhomocysteine nucleosidase: DNL43_01700.
(4) S-Ribosyl-L-homocysteine => L-Homocysteine. S-Ribosyl-L-homocysteine <=> (S)-4,5-Dihydroxypentane-2,3-dione + L-Homocysteine (R01291, EC 4.4.1.21). Catalysed by S-ribosylhomocysteine lyase: DNL43_03575.
(5) L-Homocysteine => L-Cystathionine. Reaction R10305. No gene is listed for this step.
(6) L-Cystathionine => L-Cysteine. Reaction R01001. No gene is listed for this step.

Serine biosynthesis, glycerate-3P => serine (module M00020, partly present):
(1) 3-Phospho-D-glycerate <=> 3-Phosphonooxypyruvate. 3-Phospho-D-glycerate + NAD+ <=> 3-Phosphonooxypyruvate + NADH + H+ (R01513, EC 1.1.1.95). Catalysed by D-3-phosphoglycerate dehydrogenase / 2-oxoglutarate reductase: DNL43_03825, DNL43_08505.
(2) 3-Phosphonooxypyruvate <=> O-Phospho-L-serine. O-Phospho-L-serine + 2-Oxoglutarate <=> 3-Phosphonooxypyruvate + L-Glutamate (R04173, EC 2.6.1.52). Catalysed by phosphoserine aminotransferase: DNL43_03820.
(3) O-Phospho-L-serine => L-Serine. Reaction R00582. No gene is listed for this step.

Proline biosynthesis, glutamate => proline (module M00015, partly present):
(1) L-Glutamate => L-Glutamyl 5-phosphate. Reaction R00239. No gene is listed for this step.
(2) L-Glutamyl 5-phosphate => L-Glutamate 5-semialdehyde. L-Glutamate 5-semialdehyde + Orthophosphate + NADP+ <=> L-Glutamyl 5-phosphate + NADPH + H+ (R03313, EC 1.2.1.41). Catalysed by glutamate-5-semialdehyde dehydrogenase: DNL43_07235.
(3) L-Glutamate 5-semialdehyde => (S)-1-Pyrroline-5-carboxylate. L-Glutamate 5-semialdehyde <=> (S)-1-Pyrroline-5-carboxylate + H2O (R03314). Non-enzymatic.
(4) (S)-1-Pyrroline-5-carboxylate => L-Proline. L-Proline + NADP+ <=> (S)-1-Pyrroline-5-carboxylate + NADPH + H+ (R01251, EC 1.5.1.2). Catalysed by pyrroline-5-carboxylate reductase: proC (DNL43_11630).

Further reactions:
- Pyruvate => (S)-2-Acetolactate. (S)-2-Acetolactate + CO2 <=> 2 Pyruvate (R00226, EC 2.2.1.6). Catalysed by acetolactate synthase I/II/III large subunit: DNL43_05290.
- 3-Methyl-2-oxobutanoic acid <=> L-Valine. L-Valine + 2-Oxoglutarate <=> 3-Methyl-2-oxobutanoic acid + L-Glutamate (R01214, EC 2.6.1.42). Catalysed by branched-chain amino acid aminotransferase: DNL43_01685.
- 2-Oxobutanoate => (S)-2-Aceto-2-hydroxybutanoate. Pyruvate + 2-Oxobutanoate <=> (S)-2-Aceto-2-hydroxybutanoate + CO2 (R08648, EC 2.2.1.6). Catalysed by acetolactate synthase I/II/III large subunit: DNL43_05290.
- (S)-3-Methyl-2-oxopentanoic acid <=> L-Isoleucine. L-Isoleucine + 2-Oxoglutarate <=> (S)-3-Methyl-2-oxopentanoic acid + L-Glutamate (R02199, EC 2.6.1.42). Catalysed by branched-chain amino acid aminotransferase: DNL43_01685.
- D-Xylulose 5-phosphate <=> D-Ribulose 5-phosphate. D-Ribulose 5-phosphate <=> D-Xylulose 5-phosphate (R01529, EC 5.1.3.1). Catalysed by ribulose-phosphate 3-epimerase: DNL43_10150.
- O-Phospho-L-homoserine => L-Threonine. O-Phospho-L-homoserine + H2O <=> L-Threonine + Orthophosphate (R01466, EC 4.2.3.1). Catalysed by threonine synthase: DNL43_04630.
- L-Arogenate => L-Phenylalanine. L-Arogenate <=> L-Phenylalanine + H2O + CO2 (R00691, EC 4.2.1.51). Catalysed by prephenate dehydratase: DNL43_06020.
- D-Ribose 5-phosphate => 5-Phospho-alpha-D-ribose 1-diphosphate. ATP + D-Ribose 5-phosphate <=> AMP + 5-Phospho-alpha-D-ribose 1-diphosphate (R01049, EC 2.7.6.1). Catalysed by ribose-phosphate pyrophosphokinase: DNL43_00380, DNL43_01605.
- L-Aspartate => L-Asparagine. ATP + L-Aspartate + L-Glutamine + H2O <=> AMP + Diphosphate + L-Asparagine + L-Glutamate (R00578, EC 6.3.5.4). Catalysed by asparagine synthase (glutamine-hydrolysing): asnB (DNL43_10660), DNL43_11985.
- L-Glutamate => L-Glutamine. ATP + L-Glutamate + Ammonia <=> ADP + Orthophosphate + L-Glutamine (R00253, EC 6.3.1.2). Catalysed by glutamine synthetase: glnA (DNL43_06010), glnA (DNL43_10295).
- L-Glutamine => L-Glutamate. 2 L-Glutamate + NADP+ <=> L-Glutamine + 2-Oxoglutarate + NADPH + H+ (R00114, EC 1.4.1.13). Catalysed by glutamate synthase (NADPH) large chain: DNL43_05795; glutamate synthase (NADPH) small chain: DNL43_05790.
- Glycine <=> L-Serine. 5,10-Methylenetetrahydrofolate + Glycine + H2O <=> Tetrahydrofolate + L-Serine (R00945, EC 2.1.2.1). Catalysed by glycine hydroxymethyltransferase: glyA (DNL43_08760).
- (S)-1-Pyrroline-5-carboxylate => L-Proline. L-Proline + NAD+ <=> (S)-1-Pyrroline-5-carboxylate + NADH + H+ (R01248, EC 1.5.1.2). Catalysed by pyrroline-5-carboxylate reductase: proC.
- L-Histidinol => L-Histidine. L-Histidinol + 2 NAD+ + H2O <=> L-Histidine + 2 NADH + 2 H+ (R01158, EC 1.1.1.23). Catalysed by histidinol dehydrogenase: hisD.
- L-Leucine <=> 4-Methyl-2-oxopentanoate. L-Leucine + 2-Oxoglutarate <=> 4-Methyl-2-oxopentanoate + L-Glutamate (R01090, EC 2.6.1.42). Catalysed by branched-chain amino acid aminotransferase: DNL43_01685.

Modules complete in this genome:
- Tryptophan biosynthesis, chorismate => tryptophan (M00023)
- Ornithine biosynthesis, glutamate => ornithine (M00028)
- Glycolysis, core module involving three-carbon compounds (M00002)
- PRPP biosynthesis, ribose-5P => PRPP (M00005)
- Lysine biosynthesis, acetyl-DAP pathway, aspartate => lysine (M00525)
- Methionine biosynthesis, aspartate => homoserine => methionine (M00017)
- Threonine biosynthesis, aspartate => homoserine => threonine (M00018)
- Pentose phosphate pathway, archaea, fructose-6P => ribose-5P (M00580)
- Arginine biosynthesis, ornithine => arginine (M00844)
